Path2Models BMID000000142494: Selenocompound metabolism
Organism: Neisseria meningitidis serogroup B (strain M01-240355)
6 reactions and 6 genes.
The model assigns no subsystems; reactions are grouped by the KEGG pathway of their KEGG reaction, so a group may be only a fragment of its pathway. Arrows are two-way because the pipeline did not curate directions.

reaction | equation | compartment | EC | gene rule | PMID
Hydrogen selenide:NADP+ oxidoreductase | 2 H(+) + 3 H2O + 3 NADP(+) + hydrogen selenide <=> 5 H(+) + selenous acid + 3 NADPH | intracellular | 1.8.1.2, 1.8.1.9 | NMBM01240355_1263 | -
ATP:selenate adenylyltransferase | 2 H(+) + selenic acid + ATP <=> 2 H(+) + diphosphate(3-) + adenosine 5'-phosphoselenate | intracellular | 2.7.7.4 | NMBM01240355_1117 or NMBM01240355_1118 | -
Selenomethionine:tRNAMet ligase (AMP-forming) | diphosphate(3-) + AMP + Sem-tRNA(Met) <=> L-selenomethionine + ATP + tRNA(Met) | intracellular | 6.1.1.10 | NMBM01240355_0033 | -
5-methyltetrahydropteroyltri-L-glutamate:L-selenohomocysteine Se-methyltransferase | 5 H(+) + L-selenomethionine + tetrahydropteroyltri-L-glutamate(4-) <=> 5 H(+) + selenohomocysteine + 5-methyltetrahydropteroyltri-L-glutamate(4-) | intracellular | 2.1.1.13, 2.1.1.14 | NMBM01240355_0943 | -
Selenocystathionine L-homocysteine-lyase (deaminating) | 2 H(+) + NH4(+) + pyruvate + selenohomocysteine <=> 2 H(+) + L-selenocystathionine + H2O | intracellular | 4.4.1.8 | NMBM01240355_0802 | -
methaneselenol:NADP+ oxidoreductase | 2 H2O + 2 NADP(+) + methylselenol <=> 2 H(+) + Methylselenic acid + 2 NADPH | intracellular | 1.8.1.9 | NMBM01240355_1263 | -

Genes: NMBM01240355_1263, NMBM01240355_0033, NMBM01240355_1117, NMBM01240355_1118, NMBM01240355_0802, NMBM01240355_0943